AGORA2 Escherichia coli P0304777 2: Pentose phosphate pathway
Organism: Escherichia coli P0304777 2
28 reactions and 25 genes.

1. 5-dehydro-D-gluconate reductase, EC 1.1.1.69
   5-Dehydro-D-gluconate + proton + Nicotinamide adenine dinucleotide phosphate - reduced <=> D-gluconate + Nicotinamide adenine dinucleotide phosphate  (cytosol)
   Genes: ECP03047772_RS25110

2. gluconokinase, EC 2.7.1.12
   ATP + D-gluconate => 6-Phospho-D-gluconate + ADP + proton  (cytosol)
   Genes: ECP03047772_RS20285 or ECP03047772_RS25120

3. 6-phosphogluconate dehydratase, EC 4.2.1.12
   6-Phospho-D-gluconate => 2-Dehydro-3-deoxy-D-gluconate 6-phosphate + Water  (cytosol)
   Genes: 1116164.3.2154_2.peg

4. 2-dehydro-3-deoxy-phosphogluconate aldolase, EC 4.1.2.14
   2-Dehydro-3-deoxy-D-gluconate 6-phosphate => Glyceraldehyde 3-phosphate + Pyruvate  (cytosol)

5. 2-Deoxy-D-ribose-5-phosphate acetaldehyde-lyase, EC 4.1.2.4
   2-deoxy-D-ribose 5-phosphate(2-) <=> Acetaldehyde + Glyceraldehyde 3-phosphate  (cytosol)
   Genes: ECP03047772_RS25955

6. Transaldolase, EC 2.2.1.2
   Glyceraldehyde 3-phosphate + Sedoheptulose 7-phosphate <=> D-Erythrose 4-phosphate + D-Fructose 6-phosphate  (cytosol)
   Genes: 1116164.3.2894_41.peg or 1116164.3.406_41.peg

7. Sedoheptulose 1,7-bisphosphate D-glyceraldehyde-3-phosphate-lyase, EC 4.1.2.13
   Sedoheptulose 1,7-bisphosphate <=> Dihydroxyacetone phosphate + D-Erythrose 4-phosphate  (cytosol)
   Genes: ECP03047772_RS17580 or ECP03047772_RS12970

8. Transketolase, EC 2.2.1.1
   D-Erythrose 4-phosphate + D-xylulose 5-phosphate(2-) <=> D-Fructose 6-phosphate + Glyceraldehyde 3-phosphate  (cytosol)
   Genes: 1116164.3.2895_42.peg or 1116164.3.3420_42.peg

9. Transketolase, EC 2.2.1.1
   alpha-D-Ribose 5-phosphate + D-xylulose 5-phosphate(2-) <=> Glyceraldehyde 3-phosphate + Sedoheptulose 7-phosphate  (cytosol)
   Genes: 1116164.3.2895_42.peg or 1116164.3.3420_42.peg

10. ATPSedoheptulose 7-phosphate 1-phosphotransferase, EC 2.7.1.11
   ATP + Sedoheptulose 7-phosphate => ADP + proton + Sedoheptulose 1,7-bisphosphate  (cytosol)
   Genes: ECP03047772_RS23195

11. Phosphogluconate Dehydrogenase, EC 1.1.1.351, 1.1.1.44
   6-Phospho-D-gluconate + Nicotinamide adenine dinucleotide phosphate => Carbon dioxide + Nicotinamide adenine dinucleotide phosphate - reduced + D-ribulose 5-phosphate(2-)  (cytosol)
   Genes: 1116164.3.2366_18.peg

12. Ribulose 5-Phosphate 3-Epimerase, EC 5.1.3.1
   D-ribulose 5-phosphate(2-) <=> D-xylulose 5-phosphate(2-)  (cytosol)
   Genes: ECP03047772_RS20020

13. Ribose-5-Phosphate Isomerase, EC 5.3.1.6
   alpha-D-Ribose 5-phosphate <=> D-ribulose 5-phosphate(2-)  (cytosol)
   Genes: 1116164.3.4714_40.peg

14. Deoxyribokinase, EC 2.7.1.15
   ATP + 2-deoxy-D-ribose => 2-deoxy-D-ribose 5-phosphate(2-) + ADP + proton  (cytosol)
   Genes: ECP03047772_RS22365 or ECP03047772_RS18235

15. 2-Deoxy-D-Ribose 1-Phosphate 1, 5-Phosphomutase Ec:5.4.2.7
   2-Deoxy-D-ribose 1-phosphate <=> 2-deoxy-D-ribose 5-phosphate(2-)  (cytosol)
   Genes: ECP03047772_RS25965

16. glucose 6-phosphate dehydrogenase
   D-Glucose 6-phosphate + Nicotinamide adenine dinucleotide phosphate => 6-phospho-D-glucono-1,5-lactone + proton + Nicotinamide adenine dinucleotide phosphate - reduced  (cytosol)
   Genes: ECP03047772_RS11175

17. 6-Phosphogluconolactonase, EC 3.1.1.31
   6-phospho-D-glucono-1,5-lactone + Water => 6-Phospho-D-gluconate + proton  (cytosol)
   Genes: 1116164.3.1011_32.peg

18. Glucose dehydrogenase (ubiquinone-8 as acceptor), periplasmatic
   D-glucose [periplasm] + Water [periplasm] + Ubiquinone-8 [cytosol] => D-gluconate [periplasm] + proton [periplasm] + Ubiquinol-8 [cytosol]

19. beta-D-Glucose:quinone 1-oxoreductase (menaquinone)
   beta D-glucose + Menaquinone 8 <=> Gluconolactone + Menaquinol 8  (cytosol)
   Genes: 1116164.3.522_17.peg

20. beta-D-Glucose:quinone 1-oxoreductase (ubiquinone), irreversible
   beta D-glucose + Ubiquinone-8 => Gluconolactone + Ubiquinol-8  (cytosol)
   Genes: 1116164.3.522_17.peg

21. L-idonate 5-dehydrogenase, EC 1.1.1.264
   5-Dehydro-D-gluconate + proton + Nicotinamide adenine dinucleotide - reduced <=> L-Idonate + Nicotinamide adenine dinucleotide  (cytosol)
   Genes: ECP03047772_RS25115

22. L-indonate 5-dehydrogenase (NADP), EC 1.1.1.264
   5-Dehydro-D-gluconate + proton + Nicotinamide adenine dinucleotide phosphate - reduced => L-Idonate + Nicotinamide adenine dinucleotide phosphate  (cytosol)
   Genes: ECP03047772_RS25115

23. Phosphopentomutase, EC 5.4.2.-, 5.4.2.2, 5.4.2.7
   alpha-D-Ribose 1-phosphate <=> alpha-D-Ribose 5-phosphate  (cytosol)
   Genes: ECP03047772_RS25965

24. Phosphoribosylpyrophosphate Synthetase, EC 2.7.6.1
   ATP + alpha-D-Ribose 5-phosphate <=> AMP + proton + 5-Phospho-alpha-D-ribose 1-diphosphate  (cytosol)
   Genes: ECP03047772_RS07930

25. Ribokinase, EC 2.7.1.15
   ATP + D-ribose => ADP + proton + alpha-D-Ribose 5-phosphate  (cytosol)
   Genes: ECP03047772_RS22365 or ECP03047772_RS18235

26. D-Ribulokinase, EC 2.7.1.47
   ATP + D-ribulose => ADP + proton + D-ribulose 5-phosphate(2-)  (cytosol)
   Genes: ECP03047772_RS02520

27. L-ribulokinase (L-ribulose), EC 2.7.1.16
   ATP + L-Ribulose => ADP + proton + L-Ribulose 5-phosphate  (cytosol)
   Genes: ECP03047772_RS02520

28. Xylulokinase, EC 2.7.1.17
   ATP + D-xylulose => ADP + proton + D-xylulose 5-phosphate(2-)  (cytosol)
   Genes: ECP03047772_RS21150

Genes: ECP03047772_RS25110, ECP03047772_RS22365, ECP03047772_RS18235, ECP03047772_RS25955, 1116164.3.2154_2.peg, ECP03047772_RS17580, ECP03047772_RS12970, ECP03047772_RS11175, 1116164.3.2366_18.peg, ECP03047772_RS20285, ECP03047772_RS25120, 1116164.3.522_17.peg, ECP03047772_RS25115, ECP03047772_RS23195, 1116164.3.1011_32.peg, ECP03047772_RS25965, ECP03047772_RS07930, ECP03047772_RS02520, ECP03047772_RS20020, 1116164.3.4714_40.peg, 1116164.3.2894_41.peg, 1116164.3.406_41.peg, 1116164.3.2895_42.peg, 1116164.3.3420_42.peg, ECP03047772_RS21150